A KEGG organism pathway
Organism: Labilithrix luteola (Prokaryotes > Bacteria > Myxococcota > Labilithrix)
Genes are placed on KEGG's reference pathway by orthology. The organism may not use every step.
Only part of this genome's gene assignments is listed here. (part 5 of 8)

[Reaction sequence 77 (genes listed for only part of it)]
Step 3: UDP-2-acetamido-2-deoxy-alpha-D-ribo-hex-3-uluronate <=> UDP-2-acetamido-3-amino-2,3-dideoxy-alpha-D-glucuronate. UDP-2-acetamido-2-deoxy-alpha-D-ribo-hex-3-uluronate + L-Glutamate <=> UDP-2-acetamido-3-amino-2,3-dideoxy-alpha-D-glucuronate + 2-Oxoglutarate (R10141, EC 2.6.1.98). Catalysed by UDP-2-acetamido-2-deoxy-ribo-hexuluronate aminotransferase: AKJ09_02965.
Step 4: UDP-2-acetamido-3-amino-2,3-dideoxy-alpha-D-glucuronate <=> UDP-2,3-diacetamido-2,3-dideoxy-alpha-D-glucuronate. Acetyl-CoA + UDP-2-acetamido-3-amino-2,3-dideoxy-alpha-D-glucuronate <=> CoA + UDP-2,3-diacetamido-2,3-dideoxy-alpha-D-glucuronate (R10100, EC 2.3.1.201). Catalysed by UDP-2-acetamido-3-amino-2,3-dideoxy-glucuronate N-acetyltransferase: AKJ09_02972.
Step 5: UDP-2,3-diacetamido-2,3-dideoxy-alpha-D-glucuronate <=> UDP-2,3-diacetamido-2,3-dideoxy-alpha-D-mannuronate. Reaction R09600.

[Reaction sequence 78 (genes listed for only part of it)]
Step 1: 3-Phospho-D-glycerate <=> 3-Phosphonooxypyruvate. 3-Phospho-D-glycerate + NAD+ <=> 3-Phosphonooxypyruvate + NADH + H+ (R01513, EC 1.1.1.95). Catalysed by D-3-phosphoglycerate dehydrogenase / 2-oxoglutarate reductase: AKJ09_06534, AKJ09_06901, AKJ09_08628, AKJ09_10776.
Step 2: 3-Phosphonooxypyruvate <=> O-Phospho-L-serine. O-Phospho-L-serine + 2-Oxoglutarate <=> 3-Phosphonooxypyruvate + L-Glutamate (R04173, EC 2.6.1.52). Catalysed by phosphoserine aminotransferase: AKJ09_07754.
Step 3: O-Phospho-L-serine <=> L-Serine. Reaction R00582.

[Reaction sequence 79 (genes listed for only part of it)]
Step 1: L-Glutamate <=> 4-Aminobutanoate. L-Glutamate <=> 4-Aminobutanoate + CO2 (R00261, EC 4.1.1.15). Catalysed by glutamate decarboxylase: AKJ09_05943.
Step 2: 4-Aminobutanoate <=> Succinate semialdehyde. 4-Aminobutanoate + 2-Oxoglutarate <=> Succinate semialdehyde + L-Glutamate (R01648, EC 2.6.1.19). Catalysed by 4-aminobutyrate aminotransferase / (S)-3-amino-2-methylpropionate transaminase / 5-aminovalerate transaminase: AKJ09_05237.
Step 3: Succinate semialdehyde <=> Succinate. Reaction R00713 or R00714.

[Reaction sequence 80 (genes listed for only part of it)]
Step 1: Triacylglycerol <=> 1,2-Diacyl-sn-glycerol. Triacylglycerol + H2O <=> 1,2-Diacyl-sn-glycerol + Fatty acid (R02250, EC 3.1.1.3). Catalysed by triacylglycerol lipase: AKJ09_00172, AKJ09_05238, AKJ09_08043, AKJ09_08482.
Step 2: 1,2-Diacyl-sn-glycerol <=> 1-Acylglycerol. 1,2-Diacyl-sn-glycerol + H2O <=> 1-Acylglycerol + Fatty acid (R02687, EC 3.1.1.3). Catalysed by triacylglycerol lipase: AKJ09_00172, AKJ09_05238, AKJ09_08043, AKJ09_08482.
Step 3: 1-Acylglycerol <=> Glycerol. Reaction R01351.

[Reaction sequence 81]
Step 1: Starch <=> D-Glucose 1-phosphate. Starch + Orthophosphate <=> Amylose + D-Glucose 1-phosphate (R02111, EC 2.4.1.1). Catalysed by glycogen phosphorylase: AKJ09_07687; 4-alpha-glucanotransferase: AKJ09_07387, AKJ09_10089.
Step 2: D-Glucose 1-phosphate <=> D-Glucose 6-phosphate (R08639, EC 5.4.2.2). Catalysed by phosphomannomutase / phosphoglucomutase: AKJ09_03148.

[Reaction sequence 82 (genes listed for only part of it)]
Step 1: D-Glucose 1-phosphate <=> dTDP-glucose. dTTP + D-Glucose 1-phosphate <=> Diphosphate + dTDP-glucose (R02328, EC 2.7.7.24). Catalysed by glucose-1-phosphate thymidylyltransferase: AKJ09_01496.
Step 2: dTDP-glucose <=> dTDP-4-oxo-6-deoxy-D-glucose. dTDP-glucose <=> dTDP-4-oxo-6-deoxy-D-glucose + H2O (R06513, EC 4.2.1.46). Catalysed by dTDP-glucose 4,6-dehydratase: AKJ09_01495.
Step 3: dTDP-4-oxo-6-deoxy-D-glucose <=> dTDP-4-dehydro-beta-L-rhamnose. Reaction R06514.
Step 4: dTDP-4-dehydro-beta-L-rhamnose <=> dTDP-L-rhamnose. Reaction R02777.

[Further reactions]
(25R)-3alpha,7alpha,12alpha-Trihydroxy-5beta-cholestan-26-oyl-CoA <=> (25S)-3alpha,7alpha,12alpha-Trihydroxy-5beta-cholestan-26-oyl-CoA (R08734, EC 5.1.99.4). Catalysed by alpha-methylacyl-CoA racemase: AKJ09_02698.
(25R)-3alpha,7alpha-Dihydroxy-5beta-cholestanoyl-CoA <=> (25S)-3alpha,7alpha-Dihydroxy-5beta-cholestanoyl-CoA (R08739, EC 5.1.99.4). Catalysed by alpha-methylacyl-CoA racemase: AKJ09_02698.
3-Oxopropanoate <=> 3-Hydroxypropanoate. 3-Hydroxypropanoate + NADP+ <=> 3-Oxopropanoate + NADPH + H+ (R09289, EC 1.1.1.-). Catalysed by 3-hydroxy acid dehydrogenase / malonic semialdehyde reductase: AKJ09_00438.
3-Hydroxypropionyl-CoA <=> Propenoyl-CoA. 3-Hydroxypropionyl-CoA <=> Propenoyl-CoA + H2O (R03045, EC 4.2.1.17). Catalysed by enoyl-CoA hydratase: AKJ09_00532; 3-hydroxyacyl-CoA dehydrogenase / enoyl-CoA hydratase / 3-hydroxybutyryl-CoA epimerase: AKJ09_03001.
Propenoyl-CoA <=> Propanoyl-CoA. Propanoyl-CoA + NADP+ <=> Propenoyl-CoA + NADPH + H+ (R00919, EC 1.3.1.84). Catalysed by acryloyl-coenzyme A reductase: AKJ09_03010.
trans,trans-Farnesyl diphosphate <=> Presqualene diphosphate. 2 trans,trans-Farnesyl diphosphate <=> Diphosphate + Presqualene diphosphate (R00702, EC 2.5.1.21). Catalysed by farnesyl-diphosphate farnesyltransferase: AKJ09_01004.
Presqualene diphosphate <=> Squalene. Presqualene diphosphate + NADPH + H+ <=> Diphosphate + Squalene + NADP+ (R02872, EC 2.5.1.21). Catalysed by farnesyl-diphosphate farnesyltransferase: AKJ09_01004.
Squalene <=> (S)-2,3-Epoxysqualene. Squalene + Oxygen + [Reduced NADPH---hemoprotein reductase] <=> (S)-2,3-Epoxysqualene + [Oxidized NADPH---hemoprotein reductase] + H2O (R02874, EC 1.14.14.17). Catalysed by squalene monooxygenase: AKJ09_09405.
7,9,12-Octaketide intermediate 3 <=> Octaketide bicyclic intermediate. 7,9,12-Octaketide intermediate 3 <=> Octaketide bicyclic intermediate + H2O (R09305, EC 4.-.-.-). Catalysed by cyclase: AKJ09_05944.
OPC8-CoA <=> trans-2-Enoyl-OPC8-CoA. OPC8-CoA + FAD <=> trans-2-Enoyl-OPC8-CoA + FADH2 (R07888, EC 1.3.3.6). Catalysed by acyl-CoA oxidase: AKJ09_05535.
3-Oxo-OPC8-CoA <=> OPC6-CoA. OPC6-CoA + Acetyl-CoA <=> CoA + 3-Oxo-OPC8-CoA (R07891, EC 2.3.1.16). Catalysed by acetyl-CoA acyltransferase: AKJ09_03000, AKJ09_10850.
OPC6-CoA <=> trans-2-Enoyl-OPC6-CoA. OPC6-CoA + FAD <=> trans-2-Enoyl-OPC6-CoA + FADH2 (R07892, EC 1.3.3.6). Catalysed by acyl-CoA oxidase: AKJ09_05535.
3-Oxo-OPC6-CoA <=> OPC4-CoA. OPC4-CoA + Acetyl-CoA <=> CoA + 3-Oxo-OPC6-CoA (R07895, EC 2.3.1.16). Catalysed by acetyl-CoA acyltransferase: AKJ09_03000, AKJ09_10850.
OPC4-CoA <=> trans-2-Enoyl-OPC4-CoA. OPC4-CoA + FAD <=> trans-2-Enoyl-OPC4-CoA + FADH2 (R07896, EC 1.3.3.6). Catalysed by acyl-CoA oxidase: AKJ09_05535.
3-Oxo-OPC4-CoA <=> (+)-7-Isojasmonic acid CoA. (+)-7-Isojasmonic acid CoA + Acetyl-CoA <=> CoA + 3-Oxo-OPC4-CoA (R07899, EC 2.3.1.16). Catalysed by acetyl-CoA acyltransferase: AKJ09_03000, AKJ09_10850.
(2S)-Ethylmalonyl-CoA <=> (2R)-Ethylmalonyl-CoA (R09979, EC 5.1.99.1). Catalysed by methylmalonyl-CoA/ethylmalonyl-CoA epimerase: AKJ09_09444.
2-Oxoglutarate <=> L-Glutamate. L-Glutamate + NADP+ + H2O <=> 2-Oxoglutarate + Ammonia + NADPH + H+ (R00248, EC 1.4.1.13, 1.4.1.3). Catalysed by glutamate dehydrogenase (NAD(P)+): AKJ09_00840; glutamate synthase (NADPH) small chain: AKJ09_04335.
D-Erythrose 4-phosphate + Glycerone phosphate <=> Sedoheptulose 1,7-bisphosphate. Sedoheptulose 1,7-bisphosphate <=> Glycerone phosphate + D-Erythrose 4-phosphate (R01829, EC 4.1.2.13). Catalysed by fructose-bisphosphate aldolase, class I: AKJ09_03937.
5'-Methylthioadenosine <=> 5-Methylthio-D-ribose. 5'-Methylthioadenosine + H2O <=> Adenine + 5-Methylthio-D-ribose (R01401, EC 3.2.2.9). Catalysed by adenosylhomocysteine nucleosidase: AKJ09_05774.
5'-Methylthioadenosine <=> S-Methyl-5-thio-D-ribose 1-phosphate. 5'-Methylthioadenosine + Orthophosphate <=> Adenine + S-Methyl-5-thio-D-ribose 1-phosphate (R01402, EC 2.4.2.28). Catalysed by 5'-methylthioadenosine phosphorylase: AKJ09_09056, AKJ09_11120; purine-nucleoside/S-methyl-5'-thioadenosine phosphorylase / adenosine deaminase: AKJ09_02521.
S-Methyl-5-thio-D-ribose 1-phosphate <=> S-Methyl-5-thio-D-ribulose 1-phosphate (R04420, EC 5.3.1.23). Catalysed by methylthioribose-1-phosphate isomerase: AKJ09_07876.
4-Methylthio-2-oxobutanoic acid <=> L-Methionine. 4-Methylthio-2-oxobutanoic acid + L-Glutamate <=> L-Methionine + 2-Oxoglutarate (R07396, EC 2.6.1.57). Catalysed by aromatic-amino-acid transaminase: AKJ09_02866.
trans-Anhydromevalonate 5-phosphate <=> Isopentenyl phosphate. trans-Anhydromevalonate 5-phosphate <=> Isopentenyl phosphate + CO2 (R12895, EC 4.1.1.126). Catalysed by flavin prenyltransferase: AKJ09_06553.
5-Aminopentanoate <=> 5-Oxopentanoate. 5-Aminopentanoate + 2-Oxoglutarate <=> 5-Oxopentanoate + L-Glutamate (R02274, EC 2.6.1.48). Catalysed by 4-aminobutyrate aminotransferase / (S)-3-amino-2-methylpropionate transaminase / 5-aminovalerate transaminase: AKJ09_05237.
Glutaryl-CoA <=> Crotonoyl-CoA. Glutaryl-CoA + Electron-transferring flavoprotein <=> Crotonoyl-CoA + Reduced electron-transferring flavoprotein + CO2 (R02488, EC 1.3.8.6). Catalysed by glutaryl-CoA dehydrogenase: AKJ09_04296.
2-Phosphoglycolate <=> Glycolate. 2-Phosphoglycolate + H2O <=> Glycolate + Orthophosphate (R01334, EC 3.1.3.18). Catalysed by phosphoglycolate phosphatase: AKJ09_00770.
Glycolate + Oxygen <=> Glyoxylate + Hydrogen peroxide (R00475, EC 1.1.3.15). Catalysed by glycolate dehydrogenase FAD-linked subunit: AKJ09_00991.
Glyoxylate + L-Glutamate <=> 2-Oxoglutarate + Glycine. Glycine + 2-Oxoglutarate <=> Glyoxylate + L-Glutamate (R00372, EC 2.6.1.44). Catalysed by alanine-glyoxylate transaminase / (R)-3-amino-2-methylpropionate-pyruvate transaminase: AKJ09_08936.
Glyoxylate <=> Glycine. L-Alanine + Glyoxylate <=> Pyruvate + Glycine (R00369, EC 2.6.1.44). Catalysed by alanine-glyoxylate transaminase / (R)-3-amino-2-methylpropionate-pyruvate transaminase: AKJ09_08936.
D-Ribulose 1-phosphate <=> Glycerone phosphate. D-Ribulose 1-phosphate <=> Glycerone phosphate + Glycolaldehyde (R12696, EC 4.1.2.17). Catalysed by L-fuculose-phosphate aldolase: AKJ09_10941.
4-Hydroxybenzoate + all-trans-Polyprenyl diphosphate <=> 4-Hydroxy-3-polyprenylbenzoate. all-trans-Polyprenyl diphosphate + 4-Hydroxybenzoate <=> 4-Hydroxy-3-polyprenylbenzoate + Diphosphate (R05000, EC 2.5.1.39). Catalysed by 4-hydroxybenzoate polyprenyltransferase: AKJ09_06558.
4-Hydroxy-3-polyprenylbenzoate <=> 2-Polyprenylphenol. 2-Polyprenylphenol + CO2 <=> 4-Hydroxy-3-polyprenylbenzoate (R04985, EC 4.1.1.98). Catalysed by 4-hydroxy-3-polyprenylbenzoate decarboxylase: AKJ09_06552; flavin prenyltransferase: AKJ09_06553.
2-Polyprenyl-6-hydroxyphenol <=> 2-Polyprenyl-6-methoxyphenol. 2-Polyprenyl-6-hydroxyphenol + S-Adenosyl-L-methionine <=> 2-Polyprenyl-6-methoxyphenol + S-Adenosyl-L-homocysteine (R08769, EC 2.1.1.222). Catalysed by 2-polyprenyl-6-hydroxyphenyl methylase / 3-demethylubiquinone-9 3-methyltransferase: AKJ09_05231.
3-Demethylubiquinol <=> Ubiquinol. S-Adenosyl-L-methionine + 3-Demethylubiquinol <=> S-Adenosyl-L-homocysteine + Ubiquinol (R12657, EC 2.1.1.64). Catalysed by 2-polyprenyl-6-hydroxyphenyl methylase / 3-demethylubiquinone-9 3-methyltransferase: AKJ09_05231.
D-Xylulose <=> D-Xylulose 5-phosphate. ATP + D-Xylulose <=> ADP + D-Xylulose 5-phosphate (R01639, EC 2.7.1.17). Catalysed by xylulokinase: AKJ09_06582.
Cob(II)yrinate a,c diamide <=> Adenosyl cobyrinate a,c diamide. 2 ATP + 2 Cob(II)yrinate a,c diamide + [Reduced NADPH---hemoprotein reductase] <=> 2 Triphosphate + 2 Adenosyl cobyrinate a,c diamide + [Oxidized NADPH---hemoprotein reductase] (R12184, EC 2.5.1.17). Catalysed by cob(I)alamin adenosyltransferase: AKJ09_06576; cob(I)alamin adenosyltransferase: AKJ09_06811.
Dimethylbenzimidazole <=> N1-(5-Phospho-alpha-D-ribosyl)-5,6-dimethylbenzimidazole. Nicotinate D-ribonucleotide + Dimethylbenzimidazole <=> Nicotinate + N1-(5-Phospho-alpha-D-ribosyl)-5,6-dimethylbenzimidazole + H+ (R04148, EC 2.4.2.21). Catalysed by nicotinate-nucleotide--dimethylbenzimidazole phosphoribosyltransferase: AKJ09_08876.
N1-(5-Phospho-alpha-D-ribosyl)-5,6-dimethylbenzimidazole <=> alpha-Ribazole. N1-(5-Phospho-alpha-D-ribosyl)-5,6-dimethylbenzimidazole + H2O <=> alpha-Ribazole + Orthophosphate (R04594, EC 3.1.3.73). Catalysed by alpha-ribazole phosphatase: AKJ09_08878.
Adenosine-GDP-cobinamide + alpha-Ribazole <=> Cobamide coenzyme. Cobamide coenzyme + GMP <=> Adenosine-GDP-cobinamide + alpha-Ribazole (R05223, EC 2.7.8.26). Catalysed by adenosylcobinamide-GDP ribazoletransferase: AKJ09_08877.
trans-Cinnamate <=> cis-3-(3-Carboxyethenyl)-3,5-cyclohexadiene-1,2-diol. trans-Cinnamate + Oxygen + NADH + H+ <=> cis-3-(3-Carboxyethenyl)-3,5-cyclohexadiene-1,2-diol + NAD+ (R06783, EC 1.14.12.19). Catalysed by 3-phenylpropionate/trans-cinnamate dioxygenase ferredoxin reductase component: AKJ09_01616.
2-(1,2-Epoxy-1,2-dihydrophenyl)acetyl-CoA <=> 2-Oxepin-2(3H)-ylideneacetyl-CoA (R09837, EC 5.3.3.18). Catalysed by 2-(1,2-epoxy-1,2-dihydrophenyl)acetyl-CoA isomerase: AKJ09_08402.
3-Oxo-5,6-dehydrosuberyl-CoA <=> 5-Carboxy-2-pentenoyl-CoA. 3-Oxo-5,6-dehydrosuberyl-CoA + CoA <=> 5-Carboxy-2-pentenoyl-CoA + Acetyl-CoA (R09839, EC 2.3.1.223). Catalysed by 2-(1,2-epoxy-1,2-dihydrophenyl)acetyl-CoA isomerase: AKJ09_08402.
5-Carboxy-2-pentenoyl-CoA <=> (3S)-3-Hydroxyadipyl-CoA. 5-Carboxy-2-pentenoyl-CoA + H2O <=> (3S)-3-Hydroxyadipyl-CoA (R06942, EC 4.2.1.17). Catalysed by enoyl-CoA hydratase: AKJ09_00532; 3-hydroxyacyl-CoA dehydrogenase / enoyl-CoA hydratase / 3-hydroxybutyryl-CoA epimerase: AKJ09_03001.
(3S)-3-Hydroxyadipyl-CoA <=> 3-Oxoadipyl-CoA. (3S)-3-Hydroxyadipyl-CoA + NAD+ <=> 3-Oxoadipyl-CoA + NADH + H+ (R06941, EC 1.1.1.157, 1.1.1.35). Catalysed by 3-hydroxybutyryl-CoA dehydrogenase: AKJ09_03070, AKJ09_07873; 3-hydroxyacyl-CoA dehydrogenase / enoyl-CoA hydratase / 3-hydroxybutyryl-CoA epimerase: AKJ09_03001.
3-Oxoadipyl-CoA <=> Succinyl-CoA. Succinyl-CoA + Acetyl-CoA <=> CoA + 3-Oxoadipyl-CoA (R00829, EC 2.3.1.16). Catalysed by acetyl-CoA acyltransferase: AKJ09_03000, AKJ09_10850.
2,5-Diamino-6-(5-phospho-D-ribosylamino)pyrimidin-4(3H)-one <=> 2,5-Diamino-6-(5-phospho-D-ribitylamino)pyrimidin-4(3H)-one. 2,5-Diamino-6-(5-phospho-D-ribosylamino)pyrimidin-4(3H)-one + NADH + H+ <=> 2,5-Diamino-6-(5-phospho-D-ribitylamino)pyrimidin-4(3H)-one + NAD+ (R09375, EC 1.1.1.302). Catalysed by 2,5-diamino-6-(ribosylamino)-4(3H)-pyrimidinone 5'-phosphate reductase: AKJ09_11143.
Oxaloacetate <=> L-Aspartate. L-Aspartate + 2-Oxoglutarate <=> Oxaloacetate + L-Glutamate (R00355, EC 2.6.1.1). Catalysed by aspartate aminotransferase: AKJ09_01009.
Pyruvate <=> L-Alanine. L-Alanine + 2-Oxoglutarate <=> Pyruvate + L-Glutamate (R00258, EC 2.6.1.2). Catalysed by alanine-synthesizing transaminase: AKJ09_11293.
(6Z,9Z,12Z,15Z,18Z,21Z)-Tetracosahexaenoyl-CoA => (2E,6Z,9Z,12Z,15Z,18Z,21Z)-Tetracosaheptaenoyl-CoA. (6Z,9Z,12Z,15Z,18Z,21Z)-Tetracosahexaenoyl-CoA + Oxygen <=> (2E,6Z,9Z,12Z,15Z,18Z,21Z)-Tetracosaheptaenoyl-CoA + Hydrogen peroxide (R07934, EC 1.3.3.6). Catalysed by acyl-CoA oxidase: AKJ09_05535.
(6Z,9Z,12Z,15Z,18Z)-Tetracosapentaenoyl-CoA => (2E,6Z,9Z,12Z,15Z,18Z)-Tetracosahexaenoyl-CoA. (6Z,9Z,12Z,15Z,18Z)-Tetracosapentaenoyl-CoA + Oxygen <=> (2E,6Z,9Z,12Z,15Z,18Z)-Tetracosahexaenoyl-CoA + Hydrogen peroxide (R07950, EC 1.3.3.6). Catalysed by acyl-CoA oxidase: AKJ09_05535.
Anthraniloyl-CoA <=> 2-Methylquinolin-4-ol. Anthraniloyl-CoA + 2 Malonyl-CoA <=> 2-Methylquinolin-4-ol + 3 CO2 + 3 CoA (R12049, EC 2.3.1.-). Catalysed by acyl carrier protein: AKJ09_08897, AKJ09_10315.
Indoleglycerol phosphate <=> Indole. Indoleglycerol phosphate <=> Indole + D-Glyceraldehyde 3-phosphate (R02340, EC 4.2.1.20). Catalysed by tryptophan synthase alpha chain: AKJ09_09549; tryptophan synthase beta chain: AKJ09_09548; tryptophan synthase beta chain: AKJ09_00756.
Hydroxylamine <=> Nitrite. Hydroxylamine + H2O + 4 Ferricytochrome c <=> Nitrite + 4 Ferrocytochrome c + 5 H+ (R10164, EC 1.7.2.6). Catalysed by hydroxylamine dehydrogenase: AKJ09_07040.
Acetate <=> Acetyl phosphate. ATP + Acetate <=> ADP + Acetyl phosphate (R00315, EC 2.7.2.1). Catalysed by acetate kinase: AKJ09_02135.
Acetate <=> Acetyl-CoA. ATP + Acetate + CoA <=> AMP + Diphosphate + Acetyl-CoA (R00235, EC 6.2.1.1). Catalysed by acetyl-CoA synthetase: AKJ09_06149, AKJ09_07370.
L-Gulonate <=> L-Gulono-1,4-lactone. L-Gulono-1,4-lactone + H2O <=> L-Gulonate (R02933, EC 3.1.1.17). Catalysed by gluconolactonase: AKJ09_05910, AKJ09_05914, AKJ09_08483.
5,10-Methylenetetrahydrofolate <=> 5-Methyltetrahydrofolate. 5-Methyltetrahydrofolate + NAD+ <=> 5,10-Methylenetetrahydrofolate + NADH + H+ (R07168, EC 1.5.1.54). Catalysed by methionine synthase / methylenetetrahydrofolate reductase (NADH): AKJ09_07593.
Phosphoenolpyruvate <=> 3-Phosphonopyruvate (R00661, EC 5.4.2.9). Catalysed by phosphoenolpyruvate phosphomutase: AKJ09_10387.
3-Phosphonopyruvate <=> Phosphonoacetaldehyde. 3-Phosphonopyruvate <=> Phosphonoacetaldehyde + CO2 (R04053, EC 4.1.1.82). Catalysed by phosphonopyruvate decarboxylase: AKJ09_10388.
Thiamin monophosphate <=> Thiamine. Thiamin monophosphate + H2O <=> Thiamine + Orthophosphate (R02135, EC 3.1.3.1, 3.1.3.100). Catalysed by alkaline phosphatase: AKJ09_03217, AKJ09_03218; ribosome biogenesis GTPase / thiamine phosphate phosphatase: AKJ09_01325.
L-Tryptophan <=> Tryptamine. L-Tryptophan <=> Tryptamine + CO2 (R00685, EC 4.1.1.105, 4.1.1.28). Catalysed by aromatic-L-amino-acid/L-tryptophan decarboxylase: AKJ09_09123, AKJ09_09585.
2-trans,6-trans-Farnesal <=> Farnesoic acid. 2-trans,6-trans-Farnesal + NAD+ + H2O <=> Farnesoic acid + NADH + H+ (R08146, EC 1.2.1.3). Catalysed by aldehyde dehydrogenase (NAD+): AKJ09_00486, AKJ09_08174.
5-Hydroxyisourate <=> 5-Hydroxy-2-oxo-4-ureido-2,5-dihydro-1H-imidazole-5-carboxylate. 5-Hydroxyisourate + H2O <=> 5-Hydroxy-2-oxo-4-ureido-2,5-dihydro-1H-imidazole-5-carboxylate (R06601, EC 3.5.2.17). Catalysed by 5-hydroxyisourate hydrolase: AKJ09_06011.
(S)-Allantoin <=> Allantoate. (S)-Allantoin + H2O <=> Allantoate (R02425, EC 3.5.2.5). Catalysed by allantoinase: AKJ09_06009.
Allantoate <=> Urea. Allantoate + H2O <=> (S)-Ureidoglycolate + Urea (R02422, EC 3.5.3.4). Catalysed by allantoicase: AKJ09_06010.
Maleic acid <=> Fumarate (R01087, EC 5.2.1.1). Catalysed by maleate isomerase: AKJ09_02929.
L-Threonine <=> 2-Oxobutanoate. L-Threonine <=> 2-Oxobutanoate + Ammonia (R00996, EC 4.3.1.19). Catalysed by threonine dehydratase: AKJ09_04508, AKJ09_09564.
(Gal)1 (GlcNAc)2 (S)1 <=> (Gal)1 (GlcNAc)1 (S)1. G13074 + H2O <=> G01391 + N-Acetyl-D-glucosamine (R07809, EC 3.2.1.52). Catalysed by hexosaminidase: AKJ09_03291.
(Gal)1 (GlcNAc)2 (S)2 <=> (Gal)1 (GlcNAc)1 (S)1. G13073 + H2O <=> G01391 + N-Acetyl-D-glucosamine 6-sulfate (R07810, EC 3.2.1.52). Catalysed by hexosaminidase: AKJ09_03291.
S-Adenosyl-L-homocysteine <=> S-Ribosyl-L-homocysteine. S-Adenosyl-L-homocysteine + H2O <=> S-Ribosyl-L-homocysteine + Adenine (R00194, EC 3.2.2.9). Catalysed by adenosylhomocysteine nucleosidase: AKJ09_05774.
7,8-Dihydroneopterin 3'-triphosphate <=> 6-Pyruvoyltetrahydropterin. 7,8-Dihydroneopterin 3'-triphosphate <=> 6-Pyruvoyltetrahydropterin + Triphosphate (R04286, EC 4.2.3.12). Catalysed by 6-pyruvoyltetrahydropterin/6-carboxytetrahydropterin synthase: AKJ09_02760, AKJ09_03724.
L-Tyrosine <=> Tyramine. L-Tyrosine <=> Tyramine + CO2 (R00736, EC 4.1.1.28). Catalysed by aromatic-L-amino-acid/L-tryptophan decarboxylase: AKJ09_09123, AKJ09_09585.
Ammonia <=> L-Glutamine. ATP + L-Glutamate + Ammonia <=> ADP + Orthophosphate + L-Glutamine (R00253, EC 6.3.1.2). Catalysed by glutamine synthetase: AKJ09_03571, AKJ09_06135.
2,4-Bis(acetamido)-2,4,6-trideoxy-beta-L-altropyranose <=> Pseudaminic acid. 2,4-Bis(acetamido)-2,4,6-trideoxy-beta-L-altropyranose + Phosphoenolpyruvate + H2O <=> Pseudaminic acid + Orthophosphate (R09841, EC 2.5.1.97). Catalysed by pseudaminic acid synthase: AKJ09_07809.
Pseudaminic acid <=> CMP-pseudaminic acid. Pseudaminic acid + CTP <=> CMP-pseudaminic acid + Diphosphate (R09843, EC 2.7.7.81). Catalysed by pseudaminic acid cytidylyltransferase: AKJ09_07820.
(2R)-3-Sulfolactate <=> 3-Sulfopyruvate. (2R)-3-Sulfolactate + NAD+ <=> 3-Sulfopyruvate + NADH + H+ (R07136, EC 1.1.1.37). Catalysed by malate dehydrogenase: AKJ09_10386.
N-Acetylornithine <=> L-Ornithine. N-Acetylornithine + H2O <=> Acetate + L-Ornithine (R00669, EC 3.5.1.16). Catalysed by acetylornithine deacetylase: AKJ09_02122.
LysW-gamma-L-alpha-aminoadipyl 6-phosphate <=> LysW-gamma-L-alpha-aminoadipate 6-semialdehyde. LysW-gamma-L-alpha-aminoadipyl 6-phosphate + NADPH + H+ <=> LysW-gamma-L-alpha-aminoadipate 6-semialdehyde + NADP+ + Orthophosphate (R09777, EC 1.2.1.103). Catalysed by [amino group carrier protein]-6-phospho-L-2-aminoadipate/5-phospho-L-glutamate reductase: AKJ09_08207.
Sedoheptulose 7-phosphate <=> D-glycero-beta-D-manno-Heptose 7-phosphate (R05645, EC 5.3.1.28). Catalysed by D-sedoheptulose 7-phosphate isomerase: AKJ09_10029.
Propanoyl-CoA <=> Propenoyl-CoA. Electron-transferring flavoprotein + Propanoyl-CoA <=> Reduced electron-transferring flavoprotein + Propenoyl-CoA (R04432, EC 1.3.8.1). Catalysed by butyryl-CoA dehydrogenase: AKJ09_05679.
Propanoyl-CoA <=> Propenoyl-CoA. Propanoyl-CoA + Oxygen <=> Propenoyl-CoA + Hydrogen peroxide (R12356, EC 1.3.3.6). Catalysed by acyl-CoA oxidase: AKJ09_05535.
3-Oxopropanoate <=> Acetyl-CoA. 3-Oxopropanoate + CoA + NAD+ <=> Acetyl-CoA + CO2 + NADH + H+ (R00705, EC 1.2.1.18, 1.2.1.27). Catalysed by malonate-semialdehyde dehydrogenase (acetylating) / methylmalonate-semialdehyde dehydrogenase: AKJ09_08949.
3-Oxopropanoate <=> Acetyl-CoA. 3-Oxopropanoate + CoA + NADP+ <=> Acetyl-CoA + CO2 + NADPH + H+ (R00706, EC 1.2.1.18). Catalysed by malonate-semialdehyde dehydrogenase (acetylating) / methylmalonate-semialdehyde dehydrogenase: AKJ09_08949.
O-Phospho-L-homoserine <=> L-Threonine. O-Phospho-L-homoserine + H2O <=> L-Threonine + Orthophosphate (R01466, EC 4.2.3.1). Catalysed by threonine synthase: AKJ09_09434.
LysW-L-glutamyl 5-phosphate <=> LysW-L-glutamate 5-semialdehyde. LysW-L-glutamyl 5-phosphate + NADPH + H+ <=> LysW-L-glutamate 5-semialdehyde + NADP+ + Orthophosphate (R10931, EC 1.2.1.106). Catalysed by [amino group carrier protein]-6-phospho-L-2-aminoadipate/5-phospho-L-glutamate reductase: AKJ09_08207.
L-Arginine <=> N2-Succinyl-L-arginine. Succinyl-CoA + L-Arginine <=> CoA + N2-Succinyl-L-arginine (R00832, EC 2.3.1.109). Catalysed by arginine N-succinyltransferase: AKJ09_04650.
L-Serine <=> Pyruvate. L-Serine <=> Pyruvate + Ammonia (R00220, EC 4.3.1.17, 4.3.1.19). Catalysed by L-serine dehydratase: AKJ09_10215; threonine dehydratase: AKJ09_04508, AKJ09_09564.
3-Aminopropanal <=> beta-Alanine. 3-Aminopropanal + NAD+ + H2O <=> beta-Alanine + NADH + H+ (R00904, EC 1.2.1.3). Catalysed by aldehyde dehydrogenase (NAD+): AKJ09_00486, AKJ09_08174.
8-Amino-7-(carboxyamino)nonanoate <=> Dethiobiotin. 8-Amino-7-(carboxyamino)nonanoate + ATP <=> Dethiobiotin + ADP + Orthophosphate (R12934, EC 6.3.3.3). Catalysed by dethiobiotin synthetase: AKJ09_03437.
1D-myo-Inositol 3-phosphate <=> myo-Inositol. 1D-myo-Inositol 3-phosphate + H2O <=> myo-Inositol + Orthophosphate (R01187, EC 3.1.3.25). Catalysed by myo-inositol-1(or 4)-monophosphatase: AKJ09_02871.
Glycerone <=> Glycerone phosphate. ATP + Glycerone <=> ADP + Glycerone phosphate (R01011, EC 2.7.1.29). Catalysed by glycerone kinase: AKJ09_03155.
N4-Acetylaminobutanal <=> 4-Acetamidobutanoate. N4-Acetylaminobutanal + NAD+ + H2O <=> 4-Acetamidobutanoate + NADH + H+ (R05050, EC 1.2.1.3). Catalysed by aldehyde dehydrogenase (NAD+): AKJ09_00486, AKJ09_08174.
5-Hydroxy-L-tryptophan <=> Serotonin. 5-Hydroxy-L-tryptophan <=> Serotonin + CO2 (R02701, EC 4.1.1.28). Catalysed by aromatic-L-amino-acid/L-tryptophan decarboxylase: AKJ09_09123, AKJ09_09585.
3,4-Dihydroxy-L-phenylalanine <=> Dopamine. 3,4-Dihydroxy-L-phenylalanine <=> Dopamine + CO2 (R02080, EC 4.1.1.28). Catalysed by aromatic-L-amino-acid/L-tryptophan decarboxylase: AKJ09_09123, AKJ09_09585.
D-Galactose <=> alpha-D-Galactose (R10619, EC 5.1.3.3). Catalysed by aldose 1-epimerase: AKJ09_06840.
2-Oxo-2,3-dihydrofuran-5-acetate <=> 3-Oxoadipate. 2-Oxo-2,3-dihydrofuran-5-acetate + H2O <=> 3-Oxoadipate (R02991, EC 3.1.1.24). Catalysed by 3-oxoadipate enol-lactonase: AKJ09_02274.
sn-Glycerol 3-phosphate <=> 1-Acyl-sn-glycerol 3-phosphate. sn-Glycerol 3-phosphate + Acyl-CoA <=> 1-Acyl-sn-glycerol 3-phosphate + CoA (R00851, EC 2.3.1.15). Catalysed by glycerol-3-phosphate O-acyltransferase: AKJ09_09446, AKJ09_11379.
1-Acyl-sn-glycerol 3-phosphate <=> Phosphatidate. Phosphatidate + CoA <=> 1-Acyl-sn-glycerol 3-phosphate + Acyl-CoA (R02241, EC 2.3.1.51). Catalysed by 1-acyl-sn-glycerol-3-phosphate acyltransferase: AKJ09_00988, AKJ09_08711, AKJ09_10720, AKJ09_10878.
1,2-Diacyl-sn-glycerol <=> Triacylglycerol. Triacylglycerol + CoA <=> 1,2-Diacyl-sn-glycerol + Acyl-CoA (R02251, EC 2.3.1.20). Catalysed by wax synthase / diacylglycerol O-acyltransferase: AKJ09_02927.
2,5-Dioxopentanoate <=> 2-Oxoglutarate. 2,5-Dioxopentanoate + NADP+ + H2O <=> 2-Oxoglutarate + NADPH + H+ (R00264, EC 1.2.1.3). Catalysed by aldehyde dehydrogenase (NAD+): AKJ09_00486, AKJ09_08174.
(S)-1-Pyrroline-5-carboxylate <=> L-Proline. L-Proline + NAD+ <=> (S)-1-Pyrroline-5-carboxylate + NADH + H+ (R01248, EC 1.5.1.2). Catalysed by pyrroline-5-carboxylate reductase: AKJ09_00583, AKJ09_03976.
Sedoheptulose 7-phosphate <=> D-glycero-alpha-D-manno-Heptose 7-phosphate (R09769, EC 5.3.1.28). Catalysed by D-sedoheptulose 7-phosphate isomerase: AKJ09_10029.
3-(Methylthio)propanoate <=> 3-(Methylthio)propanoyl-CoA. ATP + 3-(Methylthio)propanoate + CoA <=> AMP + Diphosphate + 3-(Methylthio)propanoyl-CoA (R10820, EC 6.2.1.44). Catalysed by 3-(methylthio)propionyl---CoA ligase: AKJ09_00218.
N-Acetylmuramate <=> N-Acetylmuramic acid alpha-1-phosphate. N-Acetylmuramate + ATP <=> N-Acetylmuramic acid alpha-1-phosphate + ADP (R11024, EC 2.7.1.221). Catalysed by N-acetylmuramate 1-kinase: AKJ09_03818.
Prephenate <=> L-Arogenate. Oxaloacetate + L-Arogenate <=> L-Aspartate + Prephenate (R01731, EC 2.6.1.57). Catalysed by aromatic-amino-acid transaminase: AKJ09_02866.
alpha-D-Glucose 6-phosphate <=> D-Glucose 1-phosphate. D-Glucose 1-phosphate <=> alpha-D-Glucose 6-phosphate (R00959, EC 5.4.2.2). Catalysed by phosphomannomutase / phosphoglucomutase: AKJ09_03148.
Toluene <=> Benzyl alcohol. Benzyl alcohol + 2 Oxidized ferredoxin + H2O <=> Toluene + Oxygen + 2 Reduced ferredoxin + 2 H+ (R02550, EC 1.14.13.-). Catalysed by toluene monooxygenase system protein A: AKJ09_01040; toluene monooxygenase system protein D: AKJ09_01043; toluene monooxygenase system protein E: AKJ09_01044.
CDP-ethanolamine <=> Phosphatidylethanolamine. CDP-ethanolamine + 1,2-Diacyl-sn-glycerol <=> CMP + Phosphatidylethanolamine (R02057, EC 2.7.8.1). Catalysed by ethanolaminephosphotransferase: AKJ09_07048.
L-Arogenate <=> L-Phenylalanine. L-Arogenate <=> L-Phenylalanine + H2O + CO2 (R00691, EC 4.2.1.51). Catalysed by chorismate mutase / prephenate dehydratase: AKJ09_08788, AKJ09_09587.
L-Glutamate 5-semialdehyde <=> L-Glutamate. L-Glutamate 5-semialdehyde + NADP+ + H2O <=> L-Glutamate + NADPH + H+ (R13148, EC 1.2.1.88). Catalysed by 1-pyrroline-5-carboxylate dehydrogenase: AKJ09_08636.
UDP-glucuronate <=> UDP-D-xylose. UDP-glucuronate <=> UDP-D-xylose + CO2 (R01384, EC 4.1.1.35). Catalysed by UDP-glucuronate decarboxylase: AKJ09_05894.
N-Acylsphingosine <=> Glucosylceramide. UDP-glucose + N-Acylsphingosine <=> UDP + Glucosylceramide (R01497, EC 2.4.1.80). Catalysed by ceramide glucosyltransferase: AKJ09_09567.
Sphingosine 1-phosphate <=> Ethanolamine phosphate. Sphingosine 1-phosphate <=> Ethanolamine phosphate + Hexadecenal (R06516, EC 4.1.2.27). Catalysed by sphinganine-1-phosphate aldolase: AKJ09_04347.
Thiosulfate <=> Tetrathionate. 2 Thiosulfate + 2 Ferricytochrome c <=> Tetrathionate + 2 Ferrocytochrome c (R00029, EC 1.8.2.2). Catalysed by thiosulfate dehydrogenase: AKJ09_04245.
Hexadecanoic acid <=> Palmitoyl-CoA. ATP + Hexadecanoic acid + CoA <=> AMP + Palmitoyl-CoA + Diphosphate (R01280, EC 6.2.1.3). Catalysed by long-chain-fatty-acid---CoA ligase: AKJ09_00976, AKJ09_01814, AKJ09_01852, AKJ09_05466, AKJ09_09565.
Ubiquinone + NADH + H+ => Ubiquinol + NAD+. Ubiquinone + NADH + H+ + 4 H+ <=> Ubiquinol + NAD+ + 4 H+ (R11945, EC 7.1.1.2). Catalysed by NADH-quinone oxidoreductase subunit A: AKJ09_09181; NADH-quinone oxidoreductase subunit B: AKJ09_09180; NADH-quinone oxidoreductase subunit C: AKJ09_09179; NADH-quinone oxidoreductase subunit D: AKJ09_09178; NADH-quinone oxidoreductase subunit E: AKJ09_08693; NADH-quinone oxidoreductase subunit F: AKJ09_08692; NADH-quinone oxidoreductase subunit G: AKJ09_09169; NADH-quinone oxidoreductase subunit H: AKJ09_00771, AKJ09_09168; NADH-quinone oxidoreductase subunit I: AKJ09_09167; NADH-quinone oxidoreductase subunit J: AKJ09_08691; NADH-quinone oxidoreductase subunit K: AKJ09_08690; NADH-quinone oxidoreductase subunit L: AKJ09_08689; NADH-quinone oxidoreductase subunit M: AKJ09_00768, AKJ09_08688; NADH-quinone oxidoreductase subunit N: AKJ09_08687.
D-Ribose 5-phosphate <=> 5-Phospho-alpha-D-ribose 1-diphosphate. ATP + D-Ribose 5-phosphate <=> AMP + 5-Phospho-alpha-D-ribose 1-diphosphate (R01049, EC 2.7.6.1). Catalysed by ribose-phosphate pyrophosphokinase: AKJ09_07685, AKJ09_08366.
2-Oxoadipate <=> Glutaryl-CoA. 2-Oxoadipate + CoA + NAD+ <=> Glutaryl-CoA + CO2 + NADH + H+ (R01933, EC 1.2.1.-). Catalysed by dihydrolipoyl dehydrogenase: AKJ09_00430, AKJ09_07617, AKJ09_08721, AKJ09_10708; 2-oxoglutarate dehydrogenase E2 component (dihydrolipoamide succinyltransferase): AKJ09_05222.
Malonyl-[acyl-carrier protein] + Hexadecanoyl-[acp] <=> 3-Oxostearoyl-[acp]. Hexadecanoyl-[acp] + Malonyl-[acyl-carrier protein] <=> 3-Oxostearoyl-[acp] + Acyl-carrier protein + CO2 (R07762, EC 2.3.1.179, 2.3.1.41). Catalysed by 3-oxoacyl-[acyl-carrier-protein] synthase I: AKJ09_02470; 3-oxoacyl-[acyl-carrier-protein] synthase II: AKJ09_08434, AKJ09_08436, AKJ09_08893, AKJ09_10316, AKJ09_10666.

Name of this pathway: Metabolic pathways - Labilithrix luteola
KEGG pathway llu01100
